Heme synthesis in Homo sapiens
Subsystem of blankName (saracardoso/Metabolic_Models), a genome-scale metabolic model of Homo sapiens. It holds 4 reactions and 2 genes.

- 3 O2 + 2 protoporphyrinogen IX -> 6 H2O + 2 protoporphyrin in the mitochondria. Protoporphyrinogen Oxidase, Mitochondrial (EC 1.3.3.4), encoded by PPOX. PMID 8771201. Closed in the default model.
- Fe2+ + protoporphyrin -> 2 H+ + heme in the mitochondria. Ferrochelatase, Mitochondrial (EC 4.99.1.1), encoded by FECH. PMID 7983009.
- 1.5 O2 + protoporphyrinogen IX -> 3 H2O + protoporphyrin in the cytosol. Protoporphyrinogen Oxidase (Aerobic), no gene assigned. PMID 21749716. Closed in the default model.
- Fe2+ + protoporphyrin -> 2 H+ + heme in the cytosol. Ferrochelatase, Cytosol, no gene assigned. PMID 21749716. Closed in the default model.

Genes: FECH, PPOX